Model Exported from COBRA Toolbox (emilpaulitz/PCM): MetaCyc:pseudouridine degradation
Organism: an organism or community that the file does not name
3 reactions.

- 2 H+, proton + D-Ribose 5-phosphate + Uracil + 0.448082 prot_standard => H2O, water + Pseudouridine 5'-phosphate in the chloroplast. uracil hydro-lyase (adding D-ribose 5-phosphate;pseudouridine-5'-phosphate-forming) (EC 4.2.1.70), no gene assigned. Evidence and GPR from Uniprot or BRENDA
- H2O, water + Pseudouridine 5'-phosphate + 0.448082 prot_standard => 2 H+, proton + D-Ribose 5-phosphate + Uracil in the chloroplast. uracil hydro-lyase (adding D-ribose 5-phosphate;pseudouridine-5'-phosphate-forming) (reversible) (EC 4.2.1.70), no gene assigned. Evidence and GPR from Uniprot or BRENDA
- Adenosine 5-triphosphate + H+, proton + Pseudouridine + 0.448082 prot_standard => Adenosine 5-diphosphate + Pseudouridine 5'-phosphate in the chloroplast. ATP:pseudouridine 5'-phosphotransferase (EC 2.7.1.83), no gene assigned. Evidence and GPR from Uniprot or BRENDA